Biosynthesis of various plant secondary metabolites - Sinorhizobium meliloti 2011
KEGG pathway smel00999
Organism: Sinorhizobium meliloti 2011 (Prokaryotes > Bacteria > Alphaproteobacteria > Sinorhizobium)
Genes are placed on KEGG's reference pathway by orthology. The organism may not use every step.
Class: Metabolism > Biosynthesis of other secondary metabolites

## Reactions
  L-Methionine => S-Adenosyl-L-methionine. Orthophosphate + Diphosphate + S-Adenosyl-L-methionine <=> ATP + L-Methionine + H2O (R00177, EC 2.5.1.6). Catalysed by S-adenosylmethionine synthetase: metK (SM2011_c01109).
  cis-beta-D-Glucosyl-2-hydroxycinnamate => cis-2-Hydroxycinnamate. cis-beta-D-Glucosyl-2-hydroxycinnamate + H2O <=> cis-2-Hydroxycinnamate + D-Glucose (R04998, EC 3.2.1.21). Catalysed by beta-glucosidase: SM2011_c03160.
  3-Dehydroshikimate => 3,5-Dehydroshikimate. 3-Dehydroshikimate + NADP+ <=> 3,5-Dehydroshikimate + NADPH + H+ (R12885, EC 1.1.1.25). Catalysed by shikimate dehydrogenase: aroE1 (SM2011_c02791).
